Saccharomyces cerevisiae-M-839.6428285154486 (SandraCastilloPriego/CarveFungi): Phenylalanine, tyrosine and tryptophan biosynthesis
Organism: Saccharomyces cerevisiae
15 reactions and 10 genes.
The model file names no subsystems; reactions are grouped by the subsystem or pathway that their identifiers have in BiGG, VMH, KEGG or MetaCyc, so a group may be only a fragment of its pathway.

1. Phosphoenolpyruvate:D-erythrose-4-phosphate C-(1-carboxyvinyl)transferase (phosphate hydrolysing. 2-carboxy-2-oxoethyl-forming) (2.5.1.54)
   D-erythrose 4-phosphate(2-) + H2O + phosphonatoenolpyruvate -> 2-dehydro-3-deoxy-D-arabino-heptonate 7-phosphate + phosphate  (cytosol)
   Genes: NP_009808.1 or NP_010320.3
   KEGG R01826

2. 2-Dehydro-3-deoxy-D-arabino-heptonate 7-phosphate phosphate-lyase (cyclyzing) (4.2.3.4)
   2-dehydro-3-deoxy-D-arabino-heptonate 7-phosphate -> 3-dehydroquinate + phosphate  (cytosol)
   Genes: NP_010412.1
   KEGG R03083

3. 3-Dehydroquinate hydro-lyase (4.2.1.10)
   3-dehydroquinate -> 3-dehydroshikimate + H2O  (cytosol)
   Genes: NP_010412.1
   KEGG R03084

4. Shikimate:NADP+ 3-oxidoreductase (1.1.1.25|1.1.1.282)
   3-dehydroshikimate + 2 H+ + NADPH(4-) -> NADP(3-) + shikimate  (cytosol)
   Genes: NP_010412.1
   KEGG R02413

5. Prephenate:NADP+ oxidoreductase(decarboxylating) (1.3.1.13)
   NADP(3-) + (1s,4s)-prephenate(2-) -> 3-(4-hydroxyphenyl)pyruvate + CO2 + NADPH(4-)  (cytosol)
   Genes: NP_009725.1
   KEGG R01730

6. ATP:shikimate 3-phosphotransferase (2.7.1.71)
   ATP(4-) + shikimate -> ADP(3-) + 2 H+ + shikimate 5-phosphate(3-)  (cytosol)
   Genes: NP_010412.1
   KEGG R02412

7. Phosphoenolpyruvate:3-phosphoshikimate 5-O-(1-carboxyvinyl)-transferase (2.5.1.19)
   phosphonatoenolpyruvate + shikimate 5-phosphate(3-) -> 5-O-(1-carboxylatovinyl)-3-phosphonatoshikimate + phosphate  (cytosol)
   Genes: NP_010412.1
   KEGG R03460

8. 5-O-(1-Carboxyvinyl)-3-phosphoshikimate phosphate-lyase (chorismate-forming) (4.2.3.5)
   5-O-(1-carboxylatovinyl)-3-phosphonatoshikimate -> chorismate(2-) + phosphate  (cytosol)
   Genes: NP_011367.1
   KEGG R01714

9. Chorismate pyruvate-lyase (amino-accepting) (4.1.3.27)
   chorismate(2-) + L-glutamine zwitterion -> anthranilate + L-glutamate + H+ + pyruvate  (cytosol)
   Genes: NP_012711.1 or NP_011014.1
   KEGG R00986

10. N-(5-Phospho-D-ribosyl)anthranilate:pyrophosphate phosphoribosyl-transferase (2.4.2.18)
   anthranilate + 5-O-phosphonato-alpha-D-ribofuranosyl diphosphate(5-) -> diphosphate(3-) + N-(5-phosphonato-beta-D-ribosyl)anthranilate  (cytosol)
   Genes: NP_010641.3
   KEGG R01073

11. N-(5-Phospho-D-ribosyl)anthranilate ketol-isomerase (5.3.1.24)
   N-(5-phosphonato-beta-D-ribosyl)anthranilate -> 1-(2-carboxylatophenylamino)-1-deoxy-D-ribulose 5-phosphate(3-)  (cytosol)
   Genes: NP_012711.1
   KEGG R03509

12. 1-(2-Carboxyphenylamino)-1-deoxy-D-ribulose-5-phosphate carboxy-lyase(cyclizing) (4.1.1.48)
   1-(2-carboxylatophenylamino)-1-deoxy-D-ribulose 5-phosphate(3-) + H+ -> (1S,2R)-1-C-(indol-3-yl)glycerol 3-phosphate(2-) + CO2 + H2O  (cytosol)
   Genes: NP_012711.1
   KEGG R03508

13. chorismate pyruvate-lyase (amino-accepting anthranilate-forming) (4.1.3.27)
   chorismate(2-) + ammonium -> anthranilate + H2O + H+ + pyruvate  (cytosol)
   Genes: NP_012711.1 or NP_011014.1
   KEGG R00985

14. Chorismate pyruvatemutase (5.4.99.5)
   chorismate(2-) -> (1s,4s)-prephenate(2-)  (cytosol)
   Genes: NP_015385.1
   KEGG R01715

15. prephenate hydro-lyase (decarboxylating phenylpyruvate-forming) (4.2.1.51|4.2.1.91)
   H+ + (1s,4s)-prephenate(2-) -> CO2 + H2O + keto-phenylpyruvate  (cytosol)
   Genes: NP_014083.2
   KEGG R01373

Genes: NP_010412.1, NP_009725.1, NP_010641.3, NP_009808.1, NP_010320.3, NP_012711.1, NP_011014.1, NP_014083.2, NP_011367.1, NP_015385.1